One subsystem of SRR9205817.asm1 (Gibbons-Lab/2021_microbiome_course_data), a genome-scale metabolic model of an organism or community that the file does not name: 4 reactions and 4 genes.
The model file names no subsystems; reactions are grouped by the subsystem or pathway that their identifiers have in BiGG, VMH, KEGG or MetaCyc, so a group may be only a fragment of its pathway.

reaction | equation | compartment | EC | gene rule | PMID
Anthranilate synthase 2 | Chorismate + Ammonium -> Anthranilate + H2O + H+ + Pyruvate | cytosol | 4.1.3.27 | k141_110_58 or k141_110_59 or (k141_110_58 and k141_110_59) | -
L-Arogenate hydro-lyase | L-Arogenate -> CO2 + H2O + L-Phenylalanine | cytosol | 4.2.1.51, 4.2.1.91 | k141_68_27 | -
Quinate dehydrogenase  NADP | NADP+ + Quinate <-> 3-Dehydroquinate + H+ + NADPH | cytosol | - | k141_59_6 | -
SKDH_1 | 3-Dehydroshikimate + H+ + NADH -> NAD+ + Shikimate | cytosol | - | - | -

Subsystem: Phenylalanine, tyrosine and tryptophan biosynthesis